Reactions with no subsystem in Corynebacterium variabile DSM 44702 (part 1 of 2)
Subsystem of KBase model GCF_000179395.2, a genome-scale metabolic model of Corynebacterium variabile DSM 44702. It holds 188 reactions and 190 genes.

1. palmitoyl-lipoteichoic acid synthesis (n=24), linked, glucose substituted (rxn10298_c0), EC 2.4.1.52
   24 UDP-glucose + Palmitoyllipoteichoic acid (n=24), linked, unsubstituted ⇌ 24 UDP + Palmitoyllipoteichoic acid (n=24), linked, glucose substituted  (cytosol)
   Genes: CVAR_RS06075

2. FACOAL160(ISO) (rxn05250_c0), EC 6.2.1.3
   ATP + CoA + fa6 → PPi + AMP + fa6coa  (cytosol)
   Genes: CVAR_RS15480 and CVAR_RS05615 and CVAR_RS01225 and CVAR_RS03850 and CVAR_RS10660 and CVAR_RS02205 and CVAR_RS01355 and CVAR_RS02675 and CVAR_RS12415 and CVAR_RS10920 and CVAR_RS02240 and CVAR_RS03715

3. isohexadecanoyl-1-acylglycerol-3-phosphate O-acyltransferase (rxn10219_c0), EC 2.3.1.51
   fa6coa + 1-isohexadecanoyl-sn-glycerol 3-phosphate → CoA + H+ + 1,2-diisohexadecanoyl-sn-glycerol 3-phosphate  (cytosol)
   Genes: CVAR_RS01160 and CVAR_RS06085

4. isohexadecanoyl-phosphatidate cytidylyltransferase (rxn10225_c0), EC 2.7.7.41
   CTP + 1,2-diisohexadecanoyl-sn-glycerol 3-phosphate ⇌ PPi + H+ + CDP-1,2-diisohexadecanoylglycerol  (cytosol)
   Genes: CVAR_RS08940

5. isohexadecanoyl-CDPdiacylglycerol:sn-glycerol-3-phosphate 3-phosphatidyltransferase (rxn10264_c0), EC 2.7.8.5
   Glycerol-3-phosphate + CDP-1,2-diisohexadecanoylglycerol ⇌ CMP + Diisohexadecanoylphosphatidylglycerophosphate  (cytosol)
   Genes: CVAR_RS08200 and CVAR_RS08575

6. anteisoheptadecanoyl-lipoteichoic acid synthesis (n=24), linked, N-acetylglucosamine substituted (rxn10311_c0), EC 2.7.8.-
   24 UDP-N-acetylglucosamine + Anteisoheptadecanoyllipoteichoic acid (n=24), linked, unsubstituted ⇌ 24 UDP + Anteisoheptadecanoyllipoteichoic acid (n=24), linked, N-acetyl-D-glucosamine  (cytosol)
   Genes: CVAR_RS09625

7. citrate hydroxymutase (rxn00973_c0), EC 4.2.1.3
   Citrate ⇌ Isocitrate  (cytosol)
   Genes: CVAR_RS07680

8. (S,S)-Butane-2,3-diol:NAD+ oxidoreductase (rxn02632_c0)
   NAD + (S,S)-2,3-Butanediol ⇌ NADH + H+ + (S)-Acetoin  (cytosol)
   Genes: CVAR_RS05335

9. DNA replication (rxn13783_c0)
   → DNA replication  (cytosol)
   Genes: CVAR_RS00075 and CVAR_RS09065 and CVAR_RS06345 and CVAR_RS13130 and CVAR_RS00005 and CVAR_RS00010 and CVAR_RS15555 and CVAR_RS04520 and CVAR_RS00025 and CVAR_RS06825 and CVAR_RS15910 and CVAR_RS04995 and CVAR_RS04450 and CVAR_RS12785 and CVAR_RS11035 and CVAR_RS07905 and CVAR_RS13060 and CVAR_RS09490 and CVAR_RS06820 and CVAR_RS05720 and CVAR_RS12740

10. GramNegativeBiomass auto biomass (bio1_biomass)
   35.5403 H2O + 40.1102 ATP + 0.00309647 NAD + 0.00309647 NADP + 0.00309647 CoA + 0.00309647 FAD + 0.00309647 Pyridoxal phosphate + 0.00309647 S-Adenosyl-L-methionine + 0.219088 L-Glutamate + 0.00309647 Heme + 0.00309647 Mn2+ + 0.50987 Glycine + 0.00309647 Zn2+ + 0.427934 L-Alanine + 0.135407 GTP + 0.285438 L-Lysine + 0.200831 L-Aspartate + 0.00309647 GSH + 0.00309647 Sulfate + 0.246697 L-Arginine + 0.0841036 CTP + 0.219088 L-Glutamine + 0.179456 L-Serine + 0.00309647 TPP + 0.00309647 Cu2+ + 0.127801 L-Methionine + 0.0908319 UTP + 0.00309647 Ca2+ + 0.0472019 L-Tryptophan + 0.154519 L-Phenylalanine + 0.120677 L-Tyrosine + 0.0761465 L-Cysteine + 0.00309647 Tetrahydrofolate + 0.00309647 Cl- + 0.375389 L-Leucine + 0.0105397 dATP + 0.00309647 Putrescine + 0.0792636 L-Histidine + 0.184355 L-Proline + 0.200831 L-Asparagine + 0.00309647 Co2+ + 0.352233 L-Valine + 0.211073 L-Threonine + 0.00309647 Calomide + 0.00309647 10-Formyltetrahydrofolate + 0.00309647 K+ + 0.00309647 Riboflavin + 0.0214959 dGTP + 0.00309647 Mg + 0.00309647 Spermidine + 0.241799 L-Isoleucine + 0.00309647 5-Methyltetrahydrofolate + 0.0214959 dCTP + 0.0105397 TTP + 0.00309647 Siroheme + 0.0250106 Bactoprenyl diphosphate + 0.00309647 Fe2+ + 0.00309647 fe3 + 0.00309647 ACP + 0.00309647 2-Demethylmenaquinone 8 + 0.0250106 core oligosaccharide lipid A + 0.00309647 Menaquinone 8 + 0.010648 phosphatidylethanolamine dioctadecanoyl + 0.010648 Phosphatidylglycerol dioctadecanoyl + 0.00309647 Ubiquinone-8 + 0.0250106 Peptidoglycan polymer (n subunits) + 0.010648 Diisoheptadecanoylphosphatidylethanolamine + 0.010648 Dianteisoheptadecanoylphosphatidylethanolamine + 0.010648 Diisoheptadecanoylphosphatidylglycerol + 0.010648 Dianteisoheptadecanoylphosphatidylglycerol + 0.010648 Stearoylcardiolipin (B. subtilis) + 0.010648 Isoheptadecanoylcardiolipin (B. subtilis) + 0.010648 Anteisoheptadecanoylcardiolipin (B. subtilis) + Protein biosynthesis + DNA replication + RNA transcription → 40 ADP + 39.9969 Phosphate + 0.484589 PPi + 40 H+ + 0.00309647 Dimethylbenzimidazole + 0.00309647 Cobinamide + Biomass + 0.00309647 apo-ACP + 0.0250106 Peptidoglycan polymer (n-1 subunits)  (cytosol)

11. Peptidoglycan subunit synthesis (rxn10199_c0)
   Undecaprenyl-diphospho-N-acetylmuramoyl--N-acetylglucosamine-L-ala-D-glu-meso-2-6-diaminopimeloyl-D-ala-D-ala + Peptidoglycan polymer (n-1 subunits) ⇌ Bactoprenyl diphosphate + Peptidoglycan polymer (n subunits)  (cytosol)
   Genes: CVAR_RS12920 and CVAR_RS15570

12. rxn12008 (rxn12008_c0), EC 2.5.1.-
   Isopentenyldiphosphate + all-trans-Heptaprenyl diphosphate → PPi + H+ + Farnesylfarnesylgeraniol  (cytosol)
   Genes: CVAR_RS12600

13. (E)-octaprenyl-diphosphate:isopentenyl-diphosphate octaprenyltranstransferase (rxn05028_c0), EC 2.5.1.-, 2.5.1.84, 2.5.1.85
   Isopentenyldiphosphate + Farnesylfarnesylgeraniol → PPi + H+ + Solanesyl diphosphate  (cytosol)
   Genes: CVAR_RS12600

14. aminopeptidase (rxn12637_c0), EC 3.4.13.18
   H2O + gly-asp-L ⇌ Glycine + L-Aspartate  (cytosol)
   Genes: (CVAR_RS08905 and CVAR_RS12145) or (CVAR_RS09795 and CVAR_RS05995) or CVAR_RS07975 or CVAR_RS04310

15. Gly-Phe aminopeptidase (rxn12846_c0), EC 3.4.11.2
   H2O + Gly-Phe ⇌ Glycine + L-Phenylalanine  (cytosol)
   Genes: (CVAR_RS08905 and CVAR_RS12145) or (CVAR_RS09795 and CVAR_RS05995) or CVAR_RS07975 or CVAR_RS04310

16. aminopeptidase (rxn12641_c0), EC 3.4.13.18
   H2O + L-alanylglycine ⇌ Glycine + L-Alanine  (cytosol)
   Genes: (CVAR_RS08905 and CVAR_RS12145) or (CVAR_RS09795 and CVAR_RS05995) or CVAR_RS07975 or CVAR_RS04310

17. Gly-Try aminopeptidase (rxn12847_c0), EC 3.4.11.2
   H2O + Gly-Tyr ⇌ Glycine + L-Tyrosine  (cytosol)
   Genes: (CVAR_RS08905 and CVAR_RS12145) or (CVAR_RS09795 and CVAR_RS05995) or CVAR_RS07975 or CVAR_RS04310

18. aminopeptidase (rxn12646_c0), EC 3.4.13.18
   H2O + Gly-Gln ⇌ Glycine + L-Glutamine  (cytosol)
   Genes: (CVAR_RS08905 and CVAR_RS12145) or (CVAR_RS09795 and CVAR_RS05995) or CVAR_RS07975 or CVAR_RS04310

19. Gly-Cys aminopeptidase (rxn12844_c0), EC 3.4.11.2
   H2O + Gly-Cys ⇌ Glycine + L-Cysteine  (cytosol)
   Genes: (CVAR_RS08905 and CVAR_RS12145) or (CVAR_RS09795 and CVAR_RS05995) or CVAR_RS07975 or CVAR_RS04310

20. methionyl aminopeptidase (rxn12634_c0)
   H2O + gly-glu-L ⇌ L-Glutamate + Glycine  (cytosol)
   Genes: (CVAR_RS08905 and CVAR_RS12145) or (CVAR_RS09795 and CVAR_RS05995) or CVAR_RS07975 or CVAR_RS04310

21. 10-Formyltetrahydrofolate:L-glutamate ligase (ADP-forming) (rxn01210_c0), EC 6.3.2.12, 6.3.2.17
   ATP + L-Glutamate + 10-Formyltetrahydrofolate → ADP + Phosphate + H+ + 10-Formyl-THF-L-glutamate  (cytosol)
   Genes: CVAR_RS04885

22. methionyl aminopeptidase (rxn12640_c0)
   H2O + ala-L-glu-L ⇌ L-Glutamate + L-Alanine  (cytosol)
   Genes: (CVAR_RS08905 and CVAR_RS12145) or (CVAR_RS09795 and CVAR_RS05995) or CVAR_RS07975 or CVAR_RS04310

23. 4-Hydroxy-L-glutamate:2-oxoglutarate aminotransferase (rxn02339_c0), EC 2.6.1.23
   2-Oxoglutarate + 4-Hydroxy-L-glutamate ⇌ L-Glutamate + 4-Hydroxy-2-oxoglutarate  (cytosol)
   Genes: CVAR_RS08840 and CVAR_RS03220 and CVAR_RS07055 and CVAR_RS07060

24. methionyl aminopeptidase (rxn12644_c0)
   H2O + ala-L-Thr-L ⇌ L-Alanine + L-Threonine  (cytosol)
   Genes: (CVAR_RS08905 and CVAR_RS12145) or (CVAR_RS09795 and CVAR_RS05995) or CVAR_RS07975 or CVAR_RS04310

25. aminopeptidase (rxn12639_c0), EC 3.4.13.18
   H2O + Ala-Gln ⇌ L-Alanine + L-Glutamine  (cytosol)
   Genes: (CVAR_RS08905 and CVAR_RS12145) or (CVAR_RS09795 and CVAR_RS05995) or CVAR_RS07975 or CVAR_RS04310

26. aminopeptidase (rxn12633_c0), EC 3.4.13.18
   H2O + ala-L-asp-L ⇌ L-Alanine + L-Aspartate  (cytosol)
   Genes: (CVAR_RS08905 and CVAR_RS12145) or (CVAR_RS09795 and CVAR_RS05995) or CVAR_RS07975 or CVAR_RS04310

27. aminopeptidase (rxn12642_c0), EC 3.4.13.18
   H2O + Ala-His ⇌ L-Alanine + L-Histidine  (cytosol)
   Genes: (CVAR_RS08905 and CVAR_RS12145) or (CVAR_RS09795 and CVAR_RS05995) or CVAR_RS07975 or CVAR_RS04310

28. methionyl aminopeptidase (rxn12636_c0)
   H2O + H+ + met-L-ala-L ⇌ L-Alanine + L-Methionine  (cytosol)
   Genes: (CVAR_RS08905 and CVAR_RS12145) or (CVAR_RS09795 and CVAR_RS05995) or CVAR_RS07975 or CVAR_RS04310

29. aminopeptidase (rxn12635_c0), EC 3.4.13.18
   H2O + Gly-Met ⇌ Glycine + L-Methionine  (cytosol)
   Genes: (CVAR_RS08905 and CVAR_RS12145) or (CVAR_RS09795 and CVAR_RS05995) or CVAR_RS07975 or CVAR_RS04310

30. Gly-Leu aminopeptidase (rxn12845_c0), EC 3.4.11.2
   H2O + Gly-Leu ⇌ Glycine + L-Leucine  (cytosol)
   Genes: (CVAR_RS08905 and CVAR_RS12145) or (CVAR_RS09795 and CVAR_RS05995) or CVAR_RS07975 or CVAR_RS04310

31. methionyl aminopeptidase (rxn12645_c0)
   H2O + gly-asn-L ⇌ Glycine + L-Asparagine  (cytosol)
   Genes: (CVAR_RS08905 and CVAR_RS12145) or (CVAR_RS09795 and CVAR_RS05995) or CVAR_RS07975 or CVAR_RS04310

32. isopentadecanoyl-lipoteichoic acid synthesis (n=24), linked, glucose substituted (rxn10304_c0), EC 2.4.1.52
   24 UDP-glucose + Isopentadecanoyllipoteichoic acid (n=24), linked, unsubstituted ⇌ 24 UDP + Isopentadecanoyllipoteichoic acid (n=24), linked, glucose substituted  (cytosol)
   Genes: CVAR_RS06075

33. stearoyl-cardiolipin synthase (rxn10336_c0)
   2 Phosphatidylglycerol dioctadecanoyl ⇌ Glycerol + Stearoylcardiolipin (B. subtilis)  (cytosol)
   Genes: CVAR_RS02455

34. isoheptadecanoyl-cardiolipin synthase (rxn10337_c0)
   2 Diisoheptadecanoylphosphatidylglycerol ⇌ Glycerol + Isoheptadecanoylcardiolipin (B. subtilis)  (cytosol)
   Genes: CVAR_RS02455

35. anteisoheptadecanoyl-cardiolipin synthase (rxn10338_c0)
   2 Dianteisoheptadecanoylphosphatidylglycerol ⇌ Glycerol + Anteisoheptadecanoylcardiolipin (B. subtilis)  (cytosol)
   Genes: CVAR_RS02455

36. myristoyl-cardiolipin synthase (rxn10335_c0)
   2 Phosphatidylglycerol ditetradecanoyl ⇌ Glycerol + Myristoylcardiolipin (B. subtilis)  (cytosol)
   Genes: CVAR_RS02455

37. isohexadecanoyl-cardiolipin synthase (rxn10342_c0)
   2 Diisohexadecanoylphosphatidylglycerol ⇌ Glycerol + Isohexadecanoylcardiolipin (B. subtilis)  (cytosol)
   Genes: CVAR_RS02455

38. isopentadecanoyl-cardiolipin synthase (rxn10340_c0)
   2 Diisopentadecanoylphosphatidylglycerol ⇌ Glycerol + Isopentadecanoylcardiolipin (B. subtilis)  (cytosol)
   Genes: CVAR_RS02455

39. palmitoyl-cardiolipin synthase (rxn10334_c0)
   2 Phosphatidylglycerol dihexadecanoyl ⇌ Glycerol + Palmitoylcardiolipin (B. subtilis)  (cytosol)
   Genes: CVAR_RS02455

40. isotetradecanoyl-cardiolipin synthase (rxn10339_c0)
   2 Diisotetradecanoylphosphatidylglycerol ⇌ Glycerol + Isotetradecanoylcardiolipin (B. subtilis)  (cytosol)
   Genes: CVAR_RS02455

41. anteisopentadecanoyl-cardiolipin synthase (rxn10341_c0)
   2 Dianteisopentadecanoylphosphatidylglycerol ⇌ Glycerol + Anteisopentadecanoylcardiolipin (B. subtilis)  (cytosol)
   Genes: CVAR_RS02455

42. 8-methyl-3-oxo-nonanoyl-ACP:NADP+ oxidoreductase (rxn05418_c0), EC 1.1.1.0
   NADPH + H+ + 8-methyl-3-oxo-nonanoyl-ACP ⇌ NADP + 8-methyl-3-hydroxy-nonanoyl-ACP  (cytosol)
   Genes: CVAR_RS13760 and CVAR_RS02225 and CVAR_RS06575 and CVAR_RS10625 and CVAR_RS10275 and CVAR_RS09390 and CVAR_RS06560 and CVAR_RS15520

43. 2-Acetolactate carboxy-lyase (rxn02113_c0), EC 4.1.1.5
   H+ + ALCTT → CO2 + ACTN  (cytosol)
   Genes: CVAR_RS01465

44. NAD kinase (dTTP) (rxn10060_c0), EC 2.7.1.23
   NAD + TTP ⇌ NADP + H+ + dTDP  (cytosol)
   Genes: CVAR_RS06770

45. palmitoyl-lipoteichoic acid synthesis (n=24), linked, N-acetylglucosamine substituted (rxn10307_c0), EC 2.7.8.-
   24 UDP-N-acetylglucosamine + Palmitoyllipoteichoic acid (n=24), linked, unsubstituted ⇌ 24 UDP + Palmitoyllipoteichoic acid (n=24), linked, N-acetyl-D-glucosamine  (cytosol)
   Genes: CVAR_RS09625

46. methionyl aminopeptidase (rxn12638_c0)
   H2O + gly-pro-L → Glycine + L-Proline  (cytosol)
   Genes: (CVAR_RS08905 and CVAR_RS12145) or (CVAR_RS09795 and CVAR_RS05995) or CVAR_RS07975 or CVAR_RS04310

47. (S)-2-methylbutanoyl-CoA:oxygen 2,3-oxidoreductase (rxn02268_c0), EC 1.3.99.2
   O2 + 2 2-Methylbutyryl-CoA → 2 H2O + 2 Tiglyl-CoA  (cytosol)
   Genes: CVAR_RS09865 and CVAR_RS10135 and CVAR_RS14545 and CVAR_RS10965 and CVAR_RS02665

48. FACOAL150(anteiso) (rxn05248_c0), EC 6.2.1.3
   ATP + CoA + fa4 → PPi + AMP + fa4coa  (cytosol)
   Genes: CVAR_RS15480 and CVAR_RS05615 and CVAR_RS10660 and CVAR_RS03850 and CVAR_RS01225 and CVAR_RS02205 and CVAR_RS01355 and CVAR_RS02675 and CVAR_RS12415 and CVAR_RS10920 and CVAR_RS02240 and CVAR_RS03715

49. anteisopentadecanoyl-1-acylglycerol-3-phosphate O-acyltransferase (rxn10218_c0), EC 2.3.1.51
   fa4coa + 1-anteisopentadecanoyl-sn-glycerol 3-phosphate → CoA + H+ + 1,2-dianteisopentadecanoyl-sn-glycerol 3-phosphate  (cytosol)
   Genes: CVAR_RS01160 and CVAR_RS06085

50. anteisopentadecanoyl-phosphatidate cytidylyltransferase (rxn10224_c0), EC 2.7.7.41
   CTP + 1,2-dianteisopentadecanoyl-sn-glycerol 3-phosphate ⇌ PPi + H+ + CDP-1,2-dianteisopentadecanoylglycerol  (cytosol)
   Genes: CVAR_RS08940

51. anteisopentadecanoyl-CDPdiacylglycerol:sn-glycerol-3-phosphate 3-phosphatidyltransferase (rxn10263_c0), EC 2.7.8.5
   Glycerol-3-phosphate + CDP-1,2-dianteisopentadecanoylglycerol ⇌ CMP + Dianteisopentadecanoylphosphatidylglycerophosphate  (cytosol)
   Genes: CVAR_RS08200 and CVAR_RS08575

52. 3-Hydroxyoctodecanoyl-ACP:NADP+ oxidoreductase (rxn05461_c0), EC 1.1.1.0
   NADPH + H+ + 3-Oxooctodecanoyl-ACP ⇌ NADP + 3-Hydroxyoctodecanoyl-ACP  (cytosol)
   Genes: CVAR_RS13760 and CVAR_RS02225 and CVAR_RS06575 and CVAR_RS10625 and CVAR_RS10275 and CVAR_RS09390 and CVAR_RS06560 and CVAR_RS15520

53. anteisopentadecanoyl-lipoteichoic acid synthesis (n=24), linked, N-acetylglucosamine substituted (rxn10314_c0), EC 2.7.8.-
   24 UDP-N-acetylglucosamine + Anteisopentadecanoyllipoteichoic acid (n=24), linked, unsubstituted ⇌ 24 UDP + Anteisopentadecanoyllipoteichoic acid (n=24), linked, N-acetyl-D-glucosamine  (cytosol)
   Genes: CVAR_RS09625

54. stearoyl-1-acylglycerol-3-phosphate O-acyltransferase (rxn10213_c0), EC 2.3.1.51
   H+ + strcoa + 1-octadecanoyl-sn-glycerol 3-phosphate → CoA + 1,2-dioctadecanoyl-sn-glycerol 3-phosphate  (cytosol)
   Genes: CVAR_RS01160 and CVAR_RS06085

55. NCAIR synthetase and NCAIR mutase (rxn05229_c0)
   ATP + H2CO3 + AIR → ADP + Phosphate + H+ + 5'-Phosphoribosyl-4-carboxy-5-aminoimidazole  (cytosol)
   Genes: CVAR_RS11485 and CVAR_RS11490

56. FMN-dependent monooxygenase (hexanesulfonate) (rxn10067_c0)
   O2 + FMNH2 + hexanesulfonate → H2O + FMN + H+ + Sulfite + hexanal  (cytosol)
   Genes: CVAR_RS00040

57. sulphite reductase (rxn05902_c0), EC 1.8.7.1
   3 H2O + H2S + 3 Oxidizedferredoxin ⇌ 6 H+ + Sulfite + 3 Reducedferredoxin  (cytosol)
   Genes: CVAR_RS15875

58. 4-methyl-3-oxo-pentanoyl-ACP:NADP+ oxidoreductase (rxn05410_c0), EC 1.1.1.0
   NADPH + H+ + 4-methyl-3-oxo-pentanoyl-ACP ⇌ NADP + 4-methyl-3-hydroxy-pentanoyl-ACP  (cytosol)
   Genes: CVAR_RS13760 and CVAR_RS02225 and CVAR_RS06575 and CVAR_RS10625 and CVAR_RS10275 and CVAR_RS09390 and CVAR_RS06560 and CVAR_RS15520

59. 10-methyl-3-oxo-undecanoyl-ACP:NADP+ oxidoreductase (rxn05422_c0), EC 1.1.1.0
   NADPH + H+ + 10-methyl-3-oxo-undecanoyl-ACP ⇌ NADP + 10-methyl-3-hydroxy-undecanoyl-ACP  (cytosol)
   Genes: CVAR_RS13760 and CVAR_RS02225 and CVAR_RS06575 and CVAR_RS10625 and CVAR_RS10275 and CVAR_RS09390 and CVAR_RS06560 and CVAR_RS15520

60. Acetyl-CoA:carbon-dioxide ligase (ADP-forming) (rxn06673_c0), EC 6.4.1.2
   Acetyl-CoA + Carboxybiotin-carboxyl-carrier protein → Malonyl-CoA + Holo-[carboxylase]  (cytosol)
   Genes: CVAR_RS11505 and CVAR_RS13100

61. guanylate kinase (GMP:dATP) (rxn09562_c0)
   H+ + dATP + GMP ⇌ GDP + dADP  (cytosol)
   Genes: CVAR_RS07925

62. RNA transcription (rxn13784_c0)
   → RNA transcription  (cytosol)
   Genes: CVAR_RS15780 and CVAR_RS12120 and CVAR_RS09125 and CVAR_RS09025 and CVAR_RS15660 and CVAR_RS12535 and CVAR_RS08670 and CVAR_RS08350 and CVAR_RS12530

63. anteisoheptadecanoyl-lipoteichoic acid synthesis (n=24), linked, glucose substituted (rxn10302_c0), EC 2.4.1.52
   24 UDP-glucose + Anteisoheptadecanoyllipoteichoic acid (n=24), linked, unsubstituted ⇌ 24 UDP + Anteisoheptadecanoyllipoteichoic acid (n=24), linked, glucose substituted  (cytosol)
   Genes: CVAR_RS06075

64. Ferrocytochrome-c:oxygen oxidoreductase (rxn00058_c0), EC 1.7.2.1, 1.9.3.1
   O2 + 4 H+ + 4 Cytochrome c2+ ⇌ 2 H2O + 4 Cytochrome c3+  (cytosol)
   Genes: CVAR_RS06025 or (CVAR_RS03835 and CVAR_RS03930 and CVAR_RS01045) or CVAR_RS06040

65. aldehyde dehydrogenase (aminoacetaldehyde, NAD) (rxn05735_c0)
   H2O + NAD + Aminoacetaldehyde → NADH + Glycine + 2 H+  (cytosol)
   Genes: CVAR_RS05030 and CVAR_RS01815 and CVAR_RS00660 and CVAR_RS10195

66. aminopeptidase (rxn12643_c0), EC 3.4.13.18
   H2O + Ala-Leu → L-Alanine + L-Leucine  (cytosol)
   Genes: (CVAR_RS08905 and CVAR_RS12145) or (CVAR_RS09795 and CVAR_RS05995) or CVAR_RS07975 or CVAR_RS04310

67. myristoyl-lipoteichoic acid synthesis (n=24), linked, glucose substituted (rxn10299_c0), EC 2.4.1.52
   24 UDP-glucose + Myristoyllipoteichoic acid (n=24), linked, unsubstituted ⇌ 24 UDP + Myristoyllipoteichoic acid (n=24), linked, glucose substituted  (cytosol)
   Genes: CVAR_RS06075

68. FACOAL170(anteiso) (rxn05251_c0), EC 6.2.1.3
   ATP + CoA + fa12 → PPi + AMP + fa12coa  (cytosol)
   Genes: CVAR_RS15480 and CVAR_RS05615 and CVAR_RS10660 and CVAR_RS01225 and CVAR_RS03850 and CVAR_RS02205 and CVAR_RS01355 and CVAR_RS02675 and CVAR_RS12415 and CVAR_RS10920 and CVAR_RS02240 and CVAR_RS03715

69. anteisoheptadecanoyl-1-acylglycerol-3-phosphate O-acyltransferase (rxn10215_c0), EC 2.3.1.51
   fa12coa + 1-anteisoheptadecanoyl-sn-glycerol 3-phosphate → CoA + H+ + 1,2-dianteisoheptadecanoyl-sn-glycerol 3-phosphate  (cytosol)
   Genes: CVAR_RS01160 and CVAR_RS06085

70. anteisoheptadecanoyl-phosphatidate cytidylyltransferase (rxn10221_c0), EC 2.7.7.41
   CTP + 1,2-dianteisoheptadecanoyl-sn-glycerol 3-phosphate ⇌ PPi + H+ + CDP-1,2-dianteisoheptadecanoylglycerol  (cytosol)
   Genes: CVAR_RS08940

71. anteisoheptadecanoyl-CDPdiacylglycerol:sn-glycerol-3-phosphate 3-phosphatidyltransferase (rxn10260_c0), EC 2.7.8.5
   Glycerol-3-phosphate + CDP-1,2-dianteisoheptadecanoylglycerol ⇌ CMP + Dianteisoheptadecanoylphosphatidylglycerophosphate  (cytosol)
   Genes: CVAR_RS08200 and CVAR_RS08575

72. anteisoheptadecanoyl-Phosphatidylglycerophosphate phosphohydrolase (rxn10266_c0), EC 3.1.3.27
   H2O + Dianteisoheptadecanoylphosphatidylglycerophosphate → Phosphate + H+ + Dianteisoheptadecanoylphosphatidylglycerol  (cytosol)

73. anteisoheptadecanoyl-CDPdiacylglycerol-serine O-phosphatidyltransferase (rxn10227_c0), EC 2.7.8.8
   L-Serine + CDP-1,2-dianteisoheptadecanoylglycerol → CMP + 2 H+ + Dianteisoheptadecanoylphosphatidylserine  (cytosol)

74. anteisoheptadecanoyl-phosphatidylserine decarboxylase (rxn10233_c0), EC 4.1.1.65
   2 H+ + Dianteisoheptadecanoylphosphatidylserine → CO2 + Dianteisoheptadecanoylphosphatidylethanolamine  (cytosol)

75. anteisoheptadecanoyl-glycerol-3-phosphate O-acyltransferase (rxn10206_c0), EC 2.3.1.15
   Glycerol-3-phosphate + fa12coa → CoA + 1-anteisoheptadecanoyl-sn-glycerol 3-phosphate  (cytosol)

76. Protein biosynthesis (rxn13782_c0)
   → Protein biosynthesis  (cytosol)
   Genes: CVAR_RS12345 and CVAR_RS12185 and CVAR_RS09040 and CVAR_RS12335 and CVAR_RS09250 and CVAR_RS15550 and CVAR_RS12460 and CVAR_RS12560 and CVAR_RS12435 and CVAR_RS06655 and CVAR_RS06640 and CVAR_RS04925 and CVAR_RS15560 and CVAR_RS09460 and CVAR_RS10870 and CVAR_RS12455 and CVAR_RS12515 and CVAR_RS10875 and CVAR_RS08015 and CVAR_RS12430 and CVAR_RS02725 and CVAR_RS12180 and CVAR_RS08960 and CVAR_RS10850 and CVAR_RS02660 and CVAR_RS04880 and CVAR_RS03795 and CVAR_RS12340 and CVAR_RS08210 and CVAR_RS12470 and CVAR_RS10865 and CVAR_RS10770 and CVAR_RS12520 and CVAR_RS15785 and CVAR_RS12425 and CVAR_RS12450 and CVAR_RS01155 and CVAR_RS11700 and CVAR_RS12175 and CVAR_RS09465 and CVAR_RS12125 and CVAR_RS12440 and CVAR_RS04930 and CVAR_RS10860 and CVAR_RS12545 and CVAR_RS12135 and CVAR_RS09430 and CVAR_RS06635 and CVAR_RS09010 and CVAR_RS06240 and CVAR_RS12465 and CVAR_RS08095 and CVAR_RS08620 and CVAR_RS12420 and CVAR_RS06650 and CVAR_RS07895 and CVAR_RS15605 and CVAR_RS12165 and CVAR_RS12000 and CVAR_RS06705 and CVAR_RS12160 and CVAR_RS12130 and CVAR_RS08030 and CVAR_RS10855 and CVAR_RS11995 and CVAR_RS12115 and CVAR_RS05135 and CVAR_RS09670 and CVAR_RS12445 and CVAR_RS12550 and CVAR_RS12170

77. 14-methyl-3-oxo-pentadecanoyl-ACP:NADP+ oxidoreductase (rxn05430_c0), EC 1.1.1.0
   NADPH + H+ + 14-methyl-3-oxo-pentadecanoyl-ACP ⇌ NADP + 14-methyl-3-hydroxy-pentadecanoyl-ACP  (cytosol)
   Genes: CVAR_RS13760 and CVAR_RS02225 and CVAR_RS06575 and CVAR_RS10625 and CVAR_RS10275 and CVAR_RS09390 and CVAR_RS06560 and CVAR_RS15520

78. Poly(glycerol-phosphate) alpha-glucosyltransferase (rxn10193_c0), EC 2.4.1.52
   45 UDP-glucose + Prenol-45n teichoic acid ⇌ 45 UDP + Prenol-45n teichoic acid-glucose substituted  (cytosol)
   Genes: CVAR_RS06075

79. FMNH2-dependent monooxygenase (butanesulfonate) (rxn08470_c0), EC 1.14.14.5
   O2 + FMNH2 + butanesulfonate → H2O + FMN + H+ + Sulfite + Butanal  (cytosol)
   Genes: CVAR_RS00040

80. anteisopentadecanoyl-lipoteichoic acid synthesis (n=24), linked, glucose substituted (rxn10305_c0), EC 2.4.1.52
   24 UDP-glucose + Anteisopentadecanoyllipoteichoic acid (n=24), linked, unsubstituted ⇌ 24 UDP + Anteisopentadecanoyllipoteichoic acid (n=24), linked, glucose substituted  (cytosol)
   Genes: CVAR_RS06075

81. 2-Acetolactate methylmutase (rxn02187_c0), EC 5.4.99.3
   ALCTT ⇌ 2-Oxo-3-hydroxyisovalerate  (cytosol)
   Genes: CVAR_RS09360

82. isopentadecanoyl-lipoteichoic acid synthesis (n=24), linked, N-acetylglucosamine substituted (rxn10313_c0), EC 2.7.8.-
   24 UDP-N-acetylglucosamine + Isopentadecanoyllipoteichoic acid (n=24), linked, unsubstituted ⇌ 24 UDP + Isopentadecanoyllipoteichoic acid (n=24), linked, N-acetyl-D-glucosamine  (cytosol)
   Genes: CVAR_RS09625

83. rxn04132 (rxn04132_c0)
   H2O + 5-Hydroxyisourate → CO2 + H+ + (R)-Allantoin  (cytosol)

84. D-mannose-6-phosphate aldose-ketose-isomerase (rxn00559_c0), EC 5.3.1.8
   D-mannose-6-phosphate ⇌ D-fructose-6-phosphate  (cytosol)
   Genes: CVAR_RS11360

85. D-glucose-6-phosphate aldose-ketose-isomerase (rxn00558_c0), EC 5.3.1.9
   D-glucose-6-phosphate ⇌ D-fructose-6-phosphate  (cytosol)
   Genes: CVAR_RS03605

86. isoheptadecanoyl-lipoteichoic acid synthesis (n=24), linked, N-acetylglucosamine substituted (rxn10310_c0), EC 2.7.8.-
   24 UDP-N-acetylglucosamine + Isoheptadecanoyllipoteichoic acid (n=24), linked, unsubstituted ⇌ 24 UDP + Isoheptadecanoyllipoteichoic acid (n=24), linked, N-acetyl-D-glucosamine  (cytosol)
   Genes: CVAR_RS09625

87. FACOAL140(ISO) (rxn05247_c0), EC 6.2.1.3
   ATP + CoA + fa1 → PPi + AMP + fa1coa  (cytosol)
   Genes: CVAR_RS15480 and CVAR_RS05615 and CVAR_RS01225 and CVAR_RS03850 and CVAR_RS10660 and CVAR_RS02205 and CVAR_RS01355 and CVAR_RS02675 and CVAR_RS12415 and CVAR_RS10920 and CVAR_RS02240 and CVAR_RS03715